Path2Models BMID000000141340: Reactions with no subsystem (part 2 of 3)
Organism: Corynebacterium glutamicum (strain R)
396 reactions and 177 genes.

142. MNXR23874_i, EC 1.1.1.100
   H(+) + NADPH + a 3-oxo-dodecanoyl-[acp] <-> a (R)-3-hydroxydodecanoyl-[acp] + NADP(+)  (intracellular)
   Genes: MetaCyc_GJBE_3093_MONOMER

143. MNXR23875_i, EC 4.2.1.59
   H2O + a trans dodec-2-enoyl-[acp] <-> a (R)-3-hydroxydodecanoyl-[acp]  (intracellular)

144. MNXR64075_i, EC 1.1.1.100
   H(+) + a cis,cis-delta11,23-3-oxo-C42:2-[acp] + NADPH <-> a cis,cis-delta11,23-3-hydroxyC42:2-[acp] + NADP(+)  (intracellular)
   Genes: MetaCyc_GJBE_3093_MONOMER or MetaCyc_GJBE_871_MONOMER

145. R09094
   H(+) + formate <-> CO(2) + H2  (intracellular)

146. MNXR24112_i, EC 1.2.4.1
   H(+) + pyruvate + a [pyruvate dehydrogenase E2 protein] N6-lipoyl-L-lysine <-> CO(2) + a [pyruvate dehydrogenase E2 protein] N6-S-acetyldihydrolipoyl-L-lysine  (intracellular)
   Genes: MetaCyc_GJBE_2210_MONOMER or MetaCyc_GJBE_2635_MONOMER

147. MNXR62612_i
   Thiamine diphosphate + a [pyruvate dehydrogenase E2 protein] N6-S-acetyldihydrolipoyl-L-lysine <-> a [pyruvate dehydrogenase E2 protein] N6-lipoyl-L-lysine + 2-Hydroxyethyl-ThPP  (intracellular)
   Genes: MetaCyc_GJBE_2210_MONOMER or MetaCyc_GJBE_2635_MONOMER

148. MNXR24110_i, EC 1.8.1.4
   H(+) + NADH(2-) + a [pyruvate dehydrogenase E2 protein] N6-lipoyl-L-lysine <-> a [pyruvate dehydrogenase E2 protein] N6-dihydrolipoyl-L-lysine + NAD(+)  (intracellular)
   Genes: MetaCyc_GJBE_2210_MONOMER or MetaCyc_GJBE_2635_MONOMER or MetaCyc_GJBE_459_MONOMER

149. MNXR24111_i, EC 2.3.1.12
   CoA + a [pyruvate dehydrogenase E2 protein] N6-S-acetyldihydrolipoyl-L-lysine <-> a [pyruvate dehydrogenase E2 protein] N6-dihydrolipoyl-L-lysine + acetyl-CoA(4-)  (intracellular)
   Genes: MetaCyc_GJBE_2210_MONOMER or MetaCyc_GJBE_2635_MONOMER or MetaCyc_GJBE_2174_MONOMER

150. MNXR63875_i, EC 6.4.1.2
   a biotinylated [BCCP dimer] + malonyl-CoA <-> a carboxylated-biotinylated [BCCP dimer] + acetyl-CoA(4-)  (intracellular)

151. MNXR20175_i, EC 6.3.4.14
   H(+) + a carboxylated-biotinylated [BCCP dimer] + ADP + phosphate <-> ATP + bicarbonate + a biotinylated [BCCP dimer]  (intracellular)

152. MNXR62331_i, EC 1.2.1.27
   H(+) + NADH(2-) + bicarbonate + propanoyl-CoA <-> CoA + H2O + NAD(+) + (S)-methylmalonate semialdehyde  (intracellular)
   Genes: MetaCyc_GJBE_250_MONOMER

153. RXN-14056
   (R)-methylmalonate-semialdehyde <-> (S)-methylmalonate semialdehyde  (intracellular)

154. MNXR22345_i, EC 1.1.1.35
   H(+) + NADH(2-) + 3-[(3aS,4S,5R,7aS)-5-hydroxy-7a-methyl-1-oxo-octahydro-1H-inden-4-yl]-3-oxopropanoyl-CoA <-> NAD(+) + 3-[(3aS,4S,5R,7aS)-5-hydroxy-7a-methyl-1-oxo-octahydro-1H-inden-4-yl]-3-hydroxypropanoyl-CoA  (intracellular)

155. MNXR22344_i, EC 4.2.1.-
   H2O + (2E)-3-[(3aS,4S,5R,7aS)-5-hydroxy-7a-methyl-1-oxo-octahydro-1H-inden-4-yl]prop-2-enoyl-CoA <-> 3-[(3aS,4S,5R,7aS)-5-hydroxy-7a-methyl-1-oxo-octahydro-1H-inden-4-yl]-3-hydroxypropanoyl-CoA  (intracellular)

156. MNXR62675_i, EC 1.2.1.-
   H(+) + NADH(2-) + propanoyl-CoA <-> CoA + NAD(+) + propanal  (intracellular)

157. MNXR61444_i, EC 1.1.1.211, 1.1.1.35
   H(+) + NADH(2-) + 3-oxo-fatty acyl-CoA(4-) <-> a (3S)-3-hydroxyacyl-CoA + NAD(+)  (intracellular)
   Genes: MetaCyc_GJBE_687_MONOMER

158. MNXR20609_i, EC 5.1.2.3
   a (3R)-3-hydroxyacyl-CoA <-> a (3S)-3-hydroxyacyl-CoA  (intracellular)

159. MNXR20333_i, EC 4.2.1.17, 4.2.1.74
   H2O + a trans-2-enoyl-CoA <-> a (3S)-3-hydroxyacyl-CoA  (intracellular)
   Genes: MetaCyc_GJBE_689_MONOMER or MetaCyc_GJBE_1063_MONOMER

160. Dihydrolipoamide:NAD+ oxidoreductase, EC 1.8.1.4
   H(+) + NADH(2-) + lipoamide <-> (R)-dihydrolipoamide + NAD(+)  (intracellular)
   Genes: MetaCyc_GJBE_459_MONOMER

161. MNXR55828_i, EC 2.3.1.12
   (R)-dihydrolipoamide + acetyl-CoA(4-) <-> CoA + S-acetyldihydrolipoamide  (intracellular)
   Genes: MetaCyc_GJBE_2174_MONOMER

162. MNXR22918_i, EC 1.8.1.4
   H(+) + NADH(2-) + an [apo BCAA dehydrogenase E2 protein] N6-lipoyl-L-lysine <-> an [apo BCAA dehydrogenase E2 protein] N6-dihydrolipoyl-L-lysine + NAD(+)  (intracellular)
   Genes: MetaCyc_GJBE_459_MONOMER

163. MNXR37192_i, EC 2.3.1.168
   2-methylbutanoyl-CoA + an [apo BCAA dehydrogenase E2 protein] N6-dihydrolipoyl-L-lysine <-> [lipoamide acyltransferase] N6-S-[2-methylbutanoyl]dihydrolipoyl-L-lysine + CoA  (intracellular)

164. MNXR20554_i, EC 1.2.4.4
   (S)-3-methyl-2-oxovalerate + an [apo BCAA dehydrogenase E2 protein] N6-lipoyl-L-lysine <-> [lipoamide acyltransferase] N6-S-[2-methylbutanoyl]dihydrolipoyl-L-lysine + CO(2)  (intracellular)

165. MNXR62231_i
   2-Hydroxymuconate semialdehyde + CO(2) <-> H(+) + H(+) + 2-hydroxy-5-carboxymuconate-6-semialdehyde  (intracellular)

166. MNXR21085_i
   H(+) + 2-hydroxy-5-carboxymuconate-6-semialdehyde <-> 3,4-dihydroxybenzoate + dioxygen  (intracellular)

167. MNXR23444_i, EC 1.14.99.40
   H(+) + NADH(2-) + FMNH2 + dioxygen <-> 5,6-dimethylbenzimidazole + D-erythrose 4-phosphate(2-) + unknown + NAD(+)  (intracellular)

168. MNXR22917_i, EC 1.8.1.4
   H(+) + NADH(2-) + a [2-oxoglutarate dehydrogenase E2 protein] N6-lipoyl-L-lysine <-> a [2-oxoglutarate dehydrogenase E2 protein] N6-dihydrolipoyl-L-lysine + NAD(+)  (intracellular)
   Genes: MetaCyc_GJBE_459_MONOMER

169. MNXR63852_i, EC 2.3.1.61
   H(+) + a [2-oxoglutarate dehydrogenase E2 protein] N6-dihydrolipoyl-L-lysine + succinyl-CoA <-> CoA + a [2-oxoglutarate dehydrogenase E2 protein] N6-S-succinyldihydrolipoyl-L-lysine  (intracellular)

170. MNXR19607_i, EC 1.2.4.2
   2 H(+) + a [2-oxoglutarate dehydrogenase E2 protein] N6-lipoyl-L-lysine + 2-oxoglutarate <-> a [2-oxoglutarate dehydrogenase E2 protein] N6-S-succinyldihydrolipoyl-L-lysine + CO(2)  (intracellular)
   Genes: MetaCyc_GJBE_1260_MONOMER

171. MNXR61480_i, EC 1.2.7.3
   CO(2) + 2 reduced ferredoxin + succinyl-CoA <-> CoA + 2 oxidized ferredoxin + 2-oxoglutarate  (intracellular)

172. MNXR62712_i, EC 2.6.1.-
   H(+) + 2-oxoglutarate + an aminated amine donor <-> L-glutamate + a deaminated amine donor  (intracellular)

173. MNXR63637_i, EC 2.6.1.-
   H(+) + an aminated amine donor + vanillin <-> vanillylamine + a deaminated amine donor  (intracellular)
   Genes: MetaCyc_GJBE_310_MONOMER

174. MNXR63001_i
   L-glutamate + N-acetylglutaminylglutamine amide <-> L-glutamine zwitterion + N-acetylglutaminylglutamine  (intracellular)
   Genes: MetaCyc_GJBE_932_MONOMER

175. pyridoxal 5'-phosphate synthase (glutamine hydrolyzing), EC 4.3.3.6
   H(+) + pyridoxal 5'-phosphate + 3 H2O + L-glutamate + phosphate <-> L-glutamine zwitterion + D-glyceraldehyde 3-phosphate + D-ribose 5-phosphate  (intracellular)
   Genes: MetaCyc_GJBE_931_MONOMER

176. pyridoxal 5'-phosphate synthase (glutamine hydrolyzing), EC 4.3.3.6
   H(+) + pyridoxal 5'-phosphate + 4 H2O + phosphate <-> NH4(+) + D-glyceraldehyde 3-phosphate + D-ribose 5-phosphate  (intracellular)
   Genes: MetaCyc_GJBE_931_MONOMER

177. Cystathionine L-homocysteine-lyase (deaminating), EC 4.4.1.8
   H2O + cystathionine <-> homocysteine zwitterion + NH4(+) + pyruvate  (intracellular)
   Genes: cgR_2181

178. MNXR37222_i, EC 2.5.1.61
   4 H(+) + H2O + 4 porphobilinogen(1-) <-> 4 H(+) + 4 NH4(+) + hydroxymethylbilane  (intracellular)
   Genes: MetaCyc_GJBE_512_MONOMER

179. MNXR24226_i
   H(+) + NH4(+) <-> NH4(+)  (intracellular)

180. MNXR62931_i, EC 1.4.3.19
   H(+) + 2-iminoacetate + H2O <-> NH4(+) + glyoxylate  (intracellular)

181. MNXR3074_i, EC 4.1.3.1
   D-threo-isocitrate(3-) <-> succinate(2-) + glyoxylate  (intracellular)
   Genes: MetaCyc_GJBE_2307_MONOMER

182. R02508, EC 2.5.1.48
   H(+) + succinate(2-) + cystathionine <-> L-cysteine zwitterion + O-succinyl-L-homoserinate(1-)  (intracellular)
   Genes: cgR_2348

183. MNXR24160_i, EC 2.8.1.7
   L-cysteine zwitterion + an L-cysteine desulfurase <-> L-alanine zwitterion + an [L-cysteine desulfurase]-S-sulfanyl-L-cysteine  (intracellular)

184. MNXR22265_i
   AMP + an L-cysteine desulfurase + a thiocarboxy-adenylated-[ThiS-Protein] <-> an [L-cysteine desulfurase]-S-sulfanyl-L-cysteine + a carboxy-adenylated-[ThiS sulfur-carrier protein]  (intracellular)

185. MNXR24017_i, EC 2.7.7.73
   diphosphate(3-) + a carboxy-adenylated-[ThiS sulfur-carrier protein] <-> a ThiS sulfur-carrier protein + ATP  (intracellular)

186. MNXR24802_i, EC 2.8.1.10
   2-iminoacetate + 1-deoxy-D-xylulose 5-phosphate(2-) + a thiocarboxy-adenylated-[ThiS-Protein] <-> a ThiS sulfur-carrier protein + 2 H2O + (R,Z)- 2-(2-carboxy-4-methylthiazol-5(2H)-ylidene)ethyl phosphate  (intracellular)
   Genes: MetaCyc_GJBE_2011_MONOMER

187. MNXR62641_i, EC 2.5.1.3
   2 H(+) + 2-Methyl-4-amino-5-hydroxymethylpyrimidine diphosphate + (R,Z)- 2-(2-carboxy-4-methylthiazol-5(2H)-ylidene)ethyl phosphate <-> diphosphate(3-) + CO(2) + thiamine(1+) monophosphate(2-)  (intracellular)
   Genes: MetaCyc_GJBE_2008_MONOMER

188. MNXR61625_i
   CoA + 2-oxoglutarate + NAD(+) <-> NADH(2-) + CO(2) + succinyl-CoA  (intracellular)
   Genes: MetaCyc_GJBE_1260_MONOMER

189. MNXR61980_i, EC 2.3.1.46
   CoA + O-succinyl-L-homoserinate(1-) <-> L-homoserine zwitterion + succinyl-CoA  (intracellular)

190. MNXR62033_i, EC 5.4.99.2
   (R)-methylmalonyl-CoA <-> succinyl-CoA  (intracellular)
   Genes: MetaCyc_GJBE_1661_MONOMER

191. MNXR64187_i, EC 6.2.1.5
   ADP + phosphate + succinyl-CoA <-> CoA + succinate(2-) + ATP  (intracellular)
   Genes: MetaCyc_GJBE_2586_MONOMER or MetaCyc_GJBE_2587_MONOMER

192. MNXR52112_i, EC 1.3.5.4
   succinate(2-) + a menaquinone <-> a menaquinol + fumarate(2-)  (intracellular)
   Genes: MetaCyc_GJBE_464_MONOMER

193. MNXR63934_i, EC 1.3.5.3
   protoporphyrinogen(2-) + 3 a menaquinone <-> 3 a menaquinol + Protoporphyrin  (intracellular)

194. MNXR52452_i, EC 1.1.5.4
   a menaquinol + oxaloacetate <-> a menaquinone + (S)-malate  (intracellular)

195. MNXR37177_i, EC 1.1.5.4
   a quinone + (S)-malate <-> a quinol + oxaloacetate  (intracellular)
   Genes: MetaCyc_GJBE_1910_MONOMER

196. MNXR61478_i, EC 2.3.3.5
   H2O + oxaloacetate + propanoyl-CoA <-> H(+) + CoA + (2S,3S)-2-methylcitrate(3-)  (intracellular)
   Genes: MetaCyc_GJBE_812_MONOMER or MetaCyc_GJBE_849_MONOMER

197. MNXR62608_i, EC 4.1.1.32
   CO(2) + phosphoenolpyruvate + IDP <-> ITP(3-) + oxaloacetate  (intracellular)
   Genes: MetaCyc_GJBE_2882_MONOMER

198. MNXR6776_i, EC 4.1.1.31
   oxaloacetate + phosphate <-> bicarbonate + phosphoenolpyruvate  (intracellular)
   Genes: MetaCyc_GJBE_1707_MONOMER

199. R07641, EC 6.3.4.16, 6.3.5.5
   2 H(+) + carbamoyl phosphate(2-) + 2 ADP + phosphate <-> NH4(+) + 2 ATP + bicarbonate  (intracellular)
   Genes: MetaCyc_GJBE_1732_MONOMER or MetaCyc_GJBE_1733_MONOMER

200. MNXR20390_i, EC 2.1.2.10
   a [glycine-cleavage complex H protein] N6-aminomethyldihydrolipoyl-L-lysine + (6S)-5,6,7,8-tetrahydrofolate <-> a [glycine-cleavage complex H protein] N6-dihydrolipoyl-L-lysine + NH4(+) + (6R)-5,10-methylenetetrahydrofolate  (intracellular)

201. MNXR23378_i, EC 1.8.1.4
   H(+) + NADH(2-) + a [glycine-cleavage complex H protein] N6-lipoyl-L-lysine <-> a [glycine-cleavage complex H protein] N6-dihydrolipoyl-L-lysine + NAD(+)  (intracellular)

202. MNXR61473_i, EC 1.8.1.4
   H(+) + NADH(2-) + a [lipoyl-carrier protein] N6-lipoyl-L-lysine <-> a [lipoyl-carrier protein] N6-dihydrolipoyl-L-lysine + NAD(+)  (intracellular)
   Genes: MetaCyc_GJBE_459_MONOMER

203. MNXR61938_i, EC 6.5.1.2
   DNA + NAD(+) + (deoxynucleotides)(m) <-> AMP + beta-nicotinamide D-ribonucleotide + (deoxynucleotides)(m)  (intracellular)
   Genes: MetaCyc_GJBE_1372_MONOMER

204. MNXR20704_i, EC 1.2.1.3
   H2O + octanal + NAD(+) <-> 2 H(+) + NADH(2-) + octanoate  (intracellular)
   Genes: MetaCyc_GJBE_689_MONOMER

205. (S)-3-methyl-2-oxopentanoate:NAD+ 2-oxidoreductase (CoA-methylbutanoylating), EC 1.2.1.-, 1.2.1.25
   CoA + (S)-3-methyl-2-oxovalerate + NAD(+) <-> NADH(2-) + CO(2) + 2-methylbutanoyl-CoA  (intracellular)
   Genes: MetaCyc_GJBE_459_MONOMER

206. R03758, EC 1.1.1.103
   2 H(+) + L-2-amino-3-oxobutanoate <-> ammonioacetone + CO(2)  (intracellular)

207. MNXR55224_i, EC 2.5.1.74
   H(+) + 1,4-dihydroxy-2-naphthoate + all-trans-Octaprenyl diphosphate <-> diphosphate(3-) + CO(2) + 2-demethylmenaquinol-8  (intracellular)
   Genes: MetaCyc_GJBE_545_MONOMER

208. MNXR710_i, EC 2.1.1.163
   H(+) + S-adenosyl-L-homocysteine + menaquinol-8 <-> S-adenosyl-L-methionine + 2-demethylmenaquinol-8  (intracellular)
   Genes: MetaCyc_GJBE_598_MONOMER

209. MNXR57541_i, EC 2.1.1.221
   H(+) + S-adenosyl-L-homocysteine + N1-methylguanine9 in tRNA <-> guanine9 in tRNA + S-adenosyl-L-methionine  (intracellular)
   Genes: MetaCyc_GJBE_2020_MONOMER

210. MNXR57540_i, EC 2.1.1.228
   H(+) + S-adenosyl-L-homocysteine + N1-methylguanine37 in tRNA <-> guanine37 in tRNA + S-adenosyl-L-methionine  (intracellular)
   Genes: MetaCyc_GJBE_2020_MONOMER

211. MNXR49860_i, EC 2.8.1.-
   H(+) + S-adenosyl-L-homocysteine + 5'-deoxyadenosine + L-methionine zwitterion + an unsulfurated sulfur acceptor + 2-methylthio-N-6-isopentyl adenosine-37 tRNA <-> 2 S-adenosyl-L-methionine + N-6-isopentyl adenosine-37 tRNA + S-sulfanyl-[acceptor]  (intracellular)
   Genes: MetaCyc_GJBE_1859_MONOMER

212. MNXR49040_i, EC 2.8.1.6
   H(+) + biotin + 2 5'-deoxyadenosine + 2 L-methionine zwitterion + an unsulfurated sulfur acceptor <-> dethiobiotin(1-) + 2 S-adenosyl-L-methionine + S-sulfanyl-[acceptor]  (intracellular)
   Genes: MetaCyc_GJBE_98_MONOMER

213. S-adenosyl-L-methionine:tRNA 5-methylaminomethyl-2-thiouridine methyltransferase, EC 2.1.1.61
   H(+) + S-adenosyl-L-homocysteine + tRNA containing 5-methylaminomethyl-2-thiouridylate <-> S-adenosyl-L-methionine + a tRNA containing 5-aminomethyl-2-thiouridine  (intracellular)
   Genes: MetaCyc_GJBE_1368_MONOMER

214. MNXR57577_i, EC 4.1.99.17
   3 H(+) + 5'-deoxyadenosine + formate + L-methionine zwitterion + 4-amino-2-methyl-5-phosphonatomethylpyrimidine(2-) + carbon monoxide <-> S-adenosyl-L-methionine + 5-amino-1-(5-phosphonato-D-ribosyl)imidazol-3-ium  (intracellular)
   Genes: MetaCyc_GJBE_1439_MONOMER

215. MNXR57578_i, EC 4.1.99.19
   2 H(+) + 2-iminoacetate + 5'-deoxyadenosine + L-methionine zwitterion + 4-methylphenol + an oxidized electron acceptor <-> S-adenosyl-L-methionine + AH2 + L-tyrosine zwitterion  (intracellular)

216. MNXR63289_i
   H(+) + 2-acetyllactate + an oxidized electron acceptor <-> CO(2) + butane-2,3-dione + AH2  (intracellular)

217. MNXR62640_i, EC 2.5.1.3
   2 H(+) + 2-Methyl-4-amino-5-hydroxymethylpyrimidine diphosphate + 2-(2-carboxy-4-methylthiazol-5-yl)ethyl phosphate <-> diphosphate(3-) + CO(2) + thiamine(1+) monophosphate(2-)  (intracellular)
   Genes: MetaCyc_GJBE_2008_MONOMER

218. MNXR61463_i, EC 1.2.4.4
   H(+) + 3-methyl-2-oxobutanoate + an [apo BCAA dehydrogenase E2 protein] N6-lipoyl-L-lysine <-> an [apo BCAA dehydrogenase E2 protein] N6-S-[2-methylpropanoyl]dihydrolipoyl-L-lysine + CO(2)  (intracellular)

219. MNXR19382_i, EC 2.3.1.168
   isobutyryl-CoA + an [apo BCAA dehydrogenase E2 protein] N6-dihydrolipoyl-L-lysine <-> an [apo BCAA dehydrogenase E2 protein] N6-S-[2-methylpropanoyl]dihydrolipoyl-L-lysine + CoA  (intracellular)

220. MNXR63219_i
   H(+) + a 2(R)-hydroperoxy fatty acid <-> CO(2) + H2O + fatty aldehyde  (intracellular)

221. MNXR64148_i, EC 1.2.1.-
   H2O + fatty aldehyde + NAD(+) <-> 2 H(+) + NADH(2-) + a straight chain 2,3,4-saturated fatty acid  (intracellular)

222. MNXR64149_i, EC 6.2.1.-
   diphosphate(3-) + AMP + a straight chain 2,3,4-saturated fatty acyl CoA <-> CoA + ATP + a straight chain 2,3,4-saturated fatty acid  (intracellular)
   Genes: MetaCyc_GJBE_1326_MONOMER or MetaCyc_GJBE_2892_MONOMER

223. MNXR22348_i
   NADH(2-) + H2O <-> (6S)-6beta-hydroxy-1,4,5,6-tetrahydronicotinamide adenine dinucleotide  (intracellular)

224. MNXR22349_i
   NADH(2-) + H2O <-> (6R)-6beta-hydroxy-1,4,5,6-tetrahydronicotinamide adenine dinucleotide  (intracellular)

225. 3-methyl-2-oxobutanoate:NAD+ oxidoreductase (CoA-mehtylpropanoylating), EC 1.2.1.25
   CoA + 3-methyl-2-oxobutanoate + NAD(+) <-> NADH(2-) + CO(2) + isobutyryl-CoA  (intracellular)

226. MNXR20389_i, EC 1.4.4.2
   glycine + a [glycine-cleavage complex H protein] N6-lipoyl-L-lysine <-> a [glycine-cleavage complex H protein] N6-aminomethyldihydrolipoyl-L-lysine + CO(2)  (intracellular)

227. MNXR62024_i, EC 1.3.8.-
   H(+) + isobutyryl-CoA + FAD <-> H(+) + FADH2 + methylacrylyl-CoA  (intracellular)

228. MNXR62029_i, EC 4.2.1.17
   H2O + methylacrylyl-CoA <-> 3-hydroxy-2-methylpropanoyl-CoA(4-)  (intracellular)
   Genes: MetaCyc_GJBE_689_MONOMER or MetaCyc_GJBE_1063_MONOMER

229. 3-Hydroxy-2-methylpropanoyl-CoA hydrolase, EC 3.1.2.4
   H(+) + CoA + 3-hydroxy-2-isobutyrate <-> 3-hydroxy-2-methylpropanoyl-CoA(4-) + H2O  (intracellular)
   Genes: MetaCyc_GJBE_1063_MONOMER

230. RXN66-479
   phytenal: C20H38O + NAD(+) + H2O <-> phytenate: C20H37O2 + NADH(2-) + 2 H(+)  (intracellular)

231. MNXR37188_i, EC 1.1.1.57
   H(+) + NADH(2-) + keto-D-fructuronate <-> D-mannonate + NAD(+)  (intracellular)
   Genes: MetaCyc_GJBE_2500_MONOMER

232. MNXR4977_i, EC 1.1.1.58
   H(+) + NADH(2-) + D-tagaturonate <-> D-altronate + NAD(+)  (intracellular)
   Genes: MetaCyc_GJBE_2500_MONOMER

233. RXN66-480
   phytenate: C20H37O2 + ATP + CoA <-> phytenoyl-CoA: C41H68N7O17P3S + AMP + diphosphate(3-)  (intracellular)
   Genes: MetaCyc_GJBE_1326_MONOMER or MetaCyc_GJBE_2892_MONOMER or MetaCyc_GJBE_492_MONOMER

234. MNXR20784_i, EC 6.3.4.5
   H(+) + canavaninosuccinate + diphosphate(3-) + AMP <-> O-ureidohomoserine + ATP + L-aspartate(1-)  (intracellular)
   Genes: MetaCyc_GJBE_1530_MONOMER

235. MNXR62670_i, EC 6.2.1.3
   2 H(+) + 3-oxocholest-4-en-26-oate + CoA + ATP <-> diphosphate(3-) + AMP + 3-oxocholest-4-en-26-oyl-CoA  (intracellular)
   Genes: MetaCyc_GJBE_1326_MONOMER or MetaCyc_GJBE_2892_MONOMER or MetaCyc_GJBE_492_MONOMER

236. MNXR62726_i, EC 6.2.1.3
   diphosphate(3-) + AMP + eicosapentaenoyl-CoA <-> CoA + all-cis-5,8,11,14,17-icosapentaenoate + ATP  (intracellular)
   Genes: MetaCyc_GJBE_1326_MONOMER or MetaCyc_GJBE_2892_MONOMER or MetaCyc_GJBE_492_MONOMER

237. MNXR1994_i, EC 6.2.1.3
   caprate + CoA + ATP <-> diphosphate(3-) + AMP + decanoyl-CoA  (intracellular)
   Genes: MetaCyc_GJBE_1326_MONOMER or MetaCyc_GJBE_2892_MONOMER

238. MNXR2041_i, EC 6.2.1.2, 6.2.1.3
   diphosphate(3-) + AMP + octanoyl-CoA(4-) <-> CoA + ATP + octanoate  (intracellular)
   Genes: MetaCyc_GJBE_1326_MONOMER or MetaCyc_GJBE_2892_MONOMER

239. MNXR20434_i, EC 2.7.7.42
   ATP + a glutamine synthase <-> diphosphate(3-) + adenylyl-glutamine synthase  (intracellular)
   Genes: MetaCyc_GJBE_2192_MONOMER

240. RXN66-484
   pristanate + CoA + ATP <-> pristanoyl-CoA + diphosphate(3-) + AMP  (intracellular)
   Genes: MetaCyc_GJBE_1326_MONOMER or MetaCyc_GJBE_2892_MONOMER

241. MNXR55353_i, EC 6.2.1.3
   diphosphate(3-) + (Z)-15-tetracosenoyl-CoA + AMP <-> CoA + ATP + nervonate  (intracellular)
   Genes: MetaCyc_GJBE_1326_MONOMER or MetaCyc_GJBE_2892_MONOMER or MetaCyc_GJBE_492_MONOMER

242. MNXR36946_i, EC 3.6.1.19
   H2O + ribonucleoside triphosphate <-> H(+) + diphosphate(3-) + a nucleoside monophosphate  (intracellular)
   Genes: MetaCyc_GJBE_921_MONOMER

243. MNXR61639_i, EC 3.1.13.3
   H2O + oligonucleotide <-> a nucleoside monophosphate  (intracellular)
   Genes: MetaCyc_GJBE_2486_MONOMER

244. MNXR61637_i, EC 3.1.11.6
   H2O + single-stranded DNA <-> a single-stranded oligodeoxyribonucleotide + a nucleoside monophosphate  (intracellular)
   Genes: MetaCyc_GJBE_1153_MONOMER or MetaCyc_GJBE_1154_MONOMER

245. MNXR61655_i, EC 3.1.26.4
   H2O + a RNA-DNA hybrid <-> DNA + a nucleoside monophosphate  (intracellular)
   Genes: MetaCyc_GJBE_2200_MONOMER or MetaCyc_GJBE_1941_MONOMER

246. MNXR38001_i, EC 3.1.13.5
   a tRNA precursor with a 5' extension and a short 3' extension <-> a tRNA precursor with a 5' extension + a nucleoside monophosphate  (intracellular)

247. MNXR37999_i, EC 2.7.7.56
   ribonucleoside diphosphate + a tRNA precursor with a 5' extension <-> a tRNA precursor with a 5' extension and a short 3' extension + phosphate  (intracellular)
   Genes: MetaCyc_GJBE_2520_MONOMER

248. MNXR19665_i, EC 3.1.26.5
   a tRNA precursor with a 5' extension and a short 3' extension <-> a single-stranded RNA + a tRNA precursor with a short 3' extension  (intracellular)
   Genes: MetaCyc_GJBE_3127_MONOMER

249. MNXR19663_i, EC 3.1.26.3
   RNase III mRNA processing substrate <-> RNase III processing product mRNA + 2 a single-stranded RNA  (intracellular)
   Genes: MetaCyc_GJBE_2043_MONOMER

250. MNXR24308_i, EC 3.1.26.5
   a tRNA precursor with a 5' extension <-> a single-stranded RNA + an uncharged tRNA  (intracellular)
   Genes: MetaCyc_GJBE_3127_MONOMER

251. MNXR38000_i, EC 2.7.7.56
   ribonucleoside diphosphate + an uncharged tRNA <-> a tRNA precursor with a short 3' extension + phosphate  (intracellular)
   Genes: MetaCyc_GJBE_2520_MONOMER

252. MNXR38002_i, EC 3.1.13.5
   a tRNA precursor with a short 3' extension <-> an uncharged tRNA + a nucleoside monophosphate  (intracellular)

253. MNXR37944_i, EC 3.1.13.1
   a tRNA precursor with a 5' extension and a long 3' trailer <-> a tRNA precursor with a 5' extension + a nucleoside monophosphate  (intracellular)

254. MNXR37998_i, EC 3.1.13.1
   a tRNA precursor with a 5' extension and a long 3' trailer <-> a tRNA precursor with a 5' extension and a short 3' extension + a nucleoside monophosphate  (intracellular)
   Genes: MetaCyc_GJBE_1884_MONOMER

255. MNXR24313_i, EC 3.1.26.12
   a polycistronic tRNA precursor <-> a tRNA precursor with a 5' extension and a short 3' extension + a polycistronic tRNA precursor  (intracellular)

256. MNXR24306_i, EC 3.1.26.12
   a polycistronic tRNA precursor <-> a polycistronic tRNA precursor + a tRNA precursor with a 5' extension and a long 3' trailer  (intracellular)

257. Deoxynucleoside triphosphate:DNA deoxynucleotidyltransferase, EC 2.7.7.31, 2.7.7.49, 2.7.7.7
   2'-deoxyribonucleoside triphosphate + DNA <-> diphosphate(3-) + DNA  (intracellular)
   Genes: MetaCyc_GJBE_340_MONOMER or MetaCyc_GJBE_1371_MONOMER or MetaCyc_GJBE_1485_MONOMER or MetaCyc_GJBE_3_MONOMER or MetaCyc_GJBE_332_MONOMER or MetaCyc_GJBE_417_MONOMER or MetaCyc_GJBE_787_MONOMER or MetaCyc_GJBE_2097_MONOMER or MetaCyc_GJBE_2111_MONOMER

258. MNXR61738_i, EC 3.2.2.21
   DNA + an alkylated nucleobase <-> an alkylated DNA + H2O  (intracellular)
   Genes: MetaCyc_GJBE_203_MONOMER

259. MNXR36914_i, EC 3.2.2.23
   DNA + 2,6-diamino-5-formamido-4-hydroxypyrimidine <-> a DNA containing ring-opened 7-methylguanine + H2O  (intracellular)
   Genes: MetaCyc_GJBE_2042_MONOMER

260. MNXR20176_i, EC 6.3.4.15
   a biotinylated [BCCP monomer] + diphosphate(3-) + AMP <-> a [biotin-carboxyl-carrier protein monomer] + ATP + biotin  (intracellular)
   Genes: MetaCyc_GJBE_862_MONOMER

261. Biotin:apo-[propionyl-CoA:carbon-dioxide ligase (ADP-forming)], EC 6.3.4.10
   diphosphate(3-) + AMP + [propionyl-CoA:carbon-dioxide ligase (ADP-forming)] <-> apo-[propionyl-CoA:carbon-dioxide ligase (ADP-forming)] + ATP + biotin  (intracellular)
   Genes: MetaCyc_GJBE_862_MONOMER

262. Biotin:apo[methylmalonyl-CoA:pyruvate carboxyltransferase] ligase (AMP-forming), EC 6.3.4.11, 6.3.4.9
   ATP + biotin + a calmodulin L-lysine <-> diphosphate(3-) + AMP + [3-methylcrotonoyl-CoA:carbon-dioxide ligase(ADP-forming)]  (intracellular)
   Genes: MetaCyc_GJBE_862_MONOMER

263. MNXR20058_i, EC 6.3.4.9
   diphosphate(3-) + AMP + [methylmalonyl-CoA:pyruvate carboxytransferase] <-> a apo-[methylmalonyl-CoA:pyruvate carboxytransferase] + ATP + biotin  (intracellular)
   Genes: MetaCyc_GJBE_862_MONOMER

264. MNXR63392_i, EC 2.5.1.-
   Dimethylallyl diphosphate + 3-methyl-1-(2,4,6-trihydroxyphenyl)butan-1-one <-> H(+) + 4-prenylphlorisovalerophenone + diphosphate(3-)  (intracellular)
   Genes: MetaCyc_GJBE_772_MONOMER

265. MNXR63391_i, EC 2.5.1.-
   diphosphate(3-) + diprenylphlorisovalerophenone <-> 4-prenylphlorisovalerophenone + Dimethylallyl diphosphate  (intracellular)
   Genes: MetaCyc_GJBE_772_MONOMER

266. MNXR63394_i, EC 2.5.1.-
   diphosphate(3-) + diprenylphlorisobutyrophenone <-> 4-prenylphlorisobutyrophenone + Dimethylallyl diphosphate  (intracellular)
   Genes: MetaCyc_GJBE_772_MONOMER

267. MNXR63935_i, EC 2.5.1.75
   Dimethylallyl diphosphate + polynucleotide <-> diphosphate(3-) + a tRNA containing N6-dimethylallyladenosine  (intracellular)
   Genes: MetaCyc_GJBE_1854_MONOMER

268. MNXR63924_i, EC 2.4.1.-
   2 H(+) + diphosphate(3-) + AMP + glutamyl-queuosine at position 34 of a tRNAAsp <-> ATP + L-glutamate + queuosine at position 34 of a tRNAAsp  (intracellular)
   Genes: MetaCyc_GJBE_327_MONOMER

269. MNXR24870_i, EC 2.7.7.59
   diphosphate(3-) + a uridylylated PII protein <-> a PII protein + UTP (3-)  (intracellular)
   Genes: MetaCyc_GJBE_2029_MONOMER